One subsystem of Staphylococcus_aureus (RamanLab/Metabolic-Modelling-of-the-ISS-Microbiome), a genome-scale metabolic model of Staphylococcus aureus: 73 reactions and 11 genes.
The model file names no subsystems; reactions are grouped by the subsystem or pathway that their identifiers have in BiGG, VMH, KEGG or MetaCyc, so a group may be only a fragment of its pathway.

1. Lysophospholipase L1 (2-acylglycerophosphoethanolamine, n-C16:1) (periplasm), EC 3.1.1.5
   H2O + 1-Acyl-sn-glycero-3-phosphoethanolamine hexadec-9-enoyl <-> H+ + Glycerophosphoethanolamine + hexadecenoate  (cytosol)
   Genes: SAOUHSC_01279 and SAOUHSC_01882

2. Lysophospholipase L2 (2-acylglycerophosphoethanolamine, n-C12:0), EC 3.1.1.5
   H2O + 2-Acyl-sn-glycero-3-phosphoethanolamine dodecanoyl <-> H+ + Glycerophosphoethanolamine + ddca  (cytosol)
   Genes: SAOUHSC_01279 and SAOUHSC_01882

3. Lysophospholipase L1 (2-acylglycerophosphoethanolamine, n-C18:1) (periplasm), EC 3.1.1.5
   H2O + L-2-Lysophosphatidylethanolamine <-> H+ + Glycerophosphoethanolamine + octadecenoate  (cytosol)
   Genes: SAOUHSC_01279 and SAOUHSC_01882

4. Lysophospholipase L2 (2-acylglycerophosphoethanolamine, n-C16:0), EC 3.1.1.5
   H2O + 2-Acyl-sn-glycero-3-phosphoethanolamine (n-C16:0) <-> H+ + Palmitate + Glycerophosphoethanolamine  (cytosol)
   Genes: SAOUHSC_01279 and SAOUHSC_01882

5. Lysophospholipase L1 (2-acylglycerophosphotidate, n-C16:0) (periplasm), EC 3.1.1.5
   H2O + 1-hexadecanoyl-sn-glycerol 3-phosphate <-> 2 H+ + Glycerol-3-phosphate + Palmitate  (cytosol)
   Genes: SAOUHSC_01279 and SAOUHSC_01882

6. Lysophospholipase L2 (2-acylglycerophosphotidate, n-C12:0), EC 3.1.1.5
   H2O + 2-dodecanoyl-sn-glycerol 3-phosphate <-> 2 H+ + Glycerol-3-phosphate + ddca  (cytosol)
   Genes: SAOUHSC_01279 and SAOUHSC_01882

7. Lysophospholipase L1 (2-acylglycerophosphotidate, n-C12:0) (periplasm), EC 3.1.1.5
   H2O + 1-dodecanoyl-sn-glycerol 3-phosphate <-> H+ + Glycerol-3-phosphate + ddca  (cytosol)
   Genes: SAOUHSC_01279 and SAOUHSC_01882

8. Lysophospholipase L2 (2-acylglycerophosphotidate, n-C18:1), EC 3.1.1.5
   H2O + 2-octadec-11-enoyl-sn-glycerol 3-phosphate <-> 2 H+ + Glycerol-3-phosphate + octadecenoate  (cytosol)
   Genes: SAOUHSC_01279 and SAOUHSC_01882

9. Glycerophosphodiester phosphodiesterase (Glycerophosphoglycerol), EC 3.1.4.46
   H2O + Glycerophosphoglycerol <-> H+ + Glycerol-3-phosphate + Glycerol  (cytosol)
   Genes: SAOUHSC_00190 and SAOUHSC_01071 and SAOUHSC_01830

10. Lysophospholipase L1 (2-acylglycerophosphotidate, n-C18:1) (periplasm), EC 3.1.1.5
   H2O + 1-octadec-11-enoyl-sn-glycerol 3-phosphate <-> 2 H+ + Glycerol-3-phosphate + octadecenoate  (cytosol)
   Genes: SAOUHSC_01279 and SAOUHSC_01882

11. sn-Glycerol-3-phosphate:NADP+ 2-oxidoreductase, EC 1.1.1.94
   NADP + Glycerol-3-phosphate <-> NADPH + H+ + Glycerone-phosphate  (cytosol)
   Genes: SAOUHSC_01491

12. sn-Glycerol-3-phosphate:NAD+ 2-oxidoreductase, EC 1.1.1.8, 1.1.1.94
   NAD + Glycerol-3-phosphate <-> NADH + H+ + Glycerone-phosphate  (cytosol)
   Genes: SAOUHSC_01491

13. sn-Glycerol-3-phosphate:(acceptor) 2-oxidoreductase, EC 1.1.99.5, 1.1.5.3
   FAD + H+ + Glycerol-3-phosphate <-> Glycerone-phosphate + FADH2  (cytosol)
   Genes: SAOUHSC_01278

14. Phosphatidylglycerol synthase (n-C16:0), EC 2.7.8.5
   Glycerol-3-phosphate + CDP-1,2-dihexadecanoylglycerol <-> CMP + Phosphatidylglycerophosphate dihexadecanoyl  (cytosol)
   Genes: SAOUHSC_01260

15. Phosphatidylglycerol synthase (n-C18:1), EC 2.7.8.5
   Glycerol-3-phosphate + CDP-1,2-dioctadec-11-enoylglycerol <-> CMP + Phosphatidylglycerophosphate dioctadec-11-enoyl  (cytosol)
   Genes: SAOUHSC_01260

16. Lysophospholipase L2 (2-acylglycerophosphotidate, n-C18:0), EC 3.1.1.5
   H2O + 2-octadecanoyl-sn-glycerol 3-phosphate <-> 2 H+ + Glycerol-3-phosphate + ocdca  (cytosol)
   Genes: SAOUHSC_01279 and SAOUHSC_01882

17. Lysophospholipase L1 (2-acylglycerophosphotidate, n-C18:0) (periplasm), EC 3.1.1.5
   H2O + 1-octadecanoyl-sn-glycerol 3-phosphate <-> H+ + Glycerol-3-phosphate + ocdca  (cytosol)
   Genes: SAOUHSC_01279 and SAOUHSC_01882

18. Lysophospholipase L2 (2-acylglycerophosphotidate, n-C16:1), EC 3.1.1.5
   H2O + 2-hexadec-9-enoyl-sn-glycerol 3-phosphate <-> 2 H+ + Glycerol-3-phosphate + hexadecenoate  (cytosol)
   Genes: SAOUHSC_01279 and SAOUHSC_01882

19. Phosphatidylglycerol synthase (n-C18:0), EC 2.7.8.5
   Glycerol-3-phosphate + CDP-1,2-dioctadecanoylglycerol <-> CMP + Phosphatidylglycerophosphate dioctadecanoyl  (cytosol)
   Genes: SAOUHSC_01260

20. Lysophospholipase L2 (2-acylglycerophosphotidate, n-C16:0), EC 3.1.1.5
   H2O + 2-hexadecanoyl-sn-glycerol 3-phosphate <-> 2 H+ + Glycerol-3-phosphate + Palmitate  (cytosol)
   Genes: SAOUHSC_01279 and SAOUHSC_01882

21. Phosphatidylglycerol synthase (n-C14:1), EC 2.7.8.5
   Glycerol-3-phosphate + CDP-1,2-ditetradec-7-enoylglycerol <-> CMP + Phosphatidylglycerophosphate ditetradec-7-enoyl  (cytosol)
   Genes: SAOUHSC_01260

22. CTP:sn-glycerol-3-phosphate cytidylyltransferase, EC 2.7.7.39
   CTP + Glycerol-3-phosphate <-> PPi + CDPglycerol  (cytosol)
   Genes: SAOUHSC_00645

23. Lysophospholipase L2 (2-acylglycerophosphotidate, n-C14:0), EC 3.1.1.5
   H2O + 2-tetradecanoyl-sn-glycerol 3-phosphate <-> 2 H+ + Glycerol-3-phosphate + Myristic acid  (cytosol)
   Genes: SAOUHSC_01279 and SAOUHSC_01882

24. Phosphatidylglycerol synthase (n-C14:0), EC 2.7.8.5
   Glycerol-3-phosphate + CDP-1,2-ditetradecanoylglycerol <-> CMP + Phosphatidylglycerophosphate ditetradecanoyl  (cytosol)
   Genes: SAOUHSC_01260

25. Lysophospholipase L1 (2-acylglycerophosphotidate, n-C16:1) (periplasm), EC 3.1.1.5
   H2O + 1-hexadec-9-enoyl-sn-glycerol 3-phosphate <-> 2 H+ + Glycerol-3-phosphate + hexadecenoate  (cytosol)
   Genes: SAOUHSC_01279 and SAOUHSC_01882

26. Lysophospholipase L1 (2-acylglycerophosphotidate, n-C14:0) (periplasm), EC 3.1.1.5
   H2O + 1-tetradecanoyl-sn-glycerol 3-phosphate <-> H+ + Glycerol-3-phosphate + Myristic acid  (cytosol)
   Genes: SAOUHSC_01279 and SAOUHSC_01882

27. Phosphatidylglycerol synthase (n-C12:0), EC 2.7.8.5
   Glycerol-3-phosphate + CDP-1,2-didodecanoylglycerol <-> CMP + Phosphatidylglycerophosphate didodecanoyl  (cytosol)
   Genes: SAOUHSC_01260

28. Phosphatidylglycerol synthase (n-C16:1), EC 2.7.8.5
   Glycerol-3-phosphate + CDP-1,2-dihexadec-9-enoylglycerol <-> CMP + Phosphatidylglycerophosphate dihexadec-9-enoyl  (cytosol)
   Genes: SAOUHSC_01260

29. Lysophospholipase L2 (2-acylglycerophosphoethanolamine, n-C14:0), EC 3.1.1.5
   H2O + 2-Acyl-sn-glycero-3-phosphoethanolamine tetradecanoyl <-> H+ + Glycerophosphoethanolamine + Myristic acid  (cytosol)
   Genes: SAOUHSC_01279 and SAOUHSC_01882

30. Lysophospholipase L2 (2-acylglycerophosphoethanolamine, n-C18:1), EC 3.1.1.5
   H2O + 2-Acyl-sn-glycero-3-phosphoethanolamine octadec-11-enoyl <-> H+ + Glycerophosphoethanolamine + octadecenoate  (cytosol)
   Genes: SAOUHSC_01279 and SAOUHSC_01882

31. Lysophospholipase L2 (2-acylglycerophosphoethanolamine, n-C18:0), EC 3.1.1.5
   H2O + 2-Acyl-sn-glycero-3-phosphoethanolamine (n-C18:0) <-> H+ + Glycerophosphoethanolamine + ocdca  (cytosol)
   Genes: SAOUHSC_01279 and SAOUHSC_01882

32. Lysophospholipase L1 (2-acylglycerophosphoethanolamine, n-C14:0) (periplasm), EC 3.1.1.5
   H2O + 1-Acyl-sn-glycero-3-phosphoethanolamine tetradecanoyl <-> H+ + Glycerophosphoethanolamine + Myristic acid  (cytosol)
   Genes: SAOUHSC_01279 and SAOUHSC_01882

33. Lysophospholipase L1 (2-acylglycerophosphoethanolamine, n-C12:0) (periplasm), EC 3.1.1.5
   H2O + 1-Acyl-sn-glycero-3-phosphoethanolamine dodecanoyl <-> H+ + Glycerophosphoethanolamine + ddca  (cytosol)
   Genes: SAOUHSC_01279 and SAOUHSC_01882

34. sn-Glycero-3-phosphoethanolamine glycerophosphohydrolase, EC 3.1.4.46, 3.1.4.2
   H2O + Glycerophosphoethanolamine -> H+ + Glycerol-3-phosphate + Aminoethanol  (cytosol)
   Genes: SAOUHSC_00190 and SAOUHSC_01071 and SAOUHSC_01830

35. Lysophospholipase L1 (2-acylglycerophosphoethanolamine, n-C16:0) (periplasm), EC 3.1.1.5
   H2O + 1-Acyl-sn-glycero-3-phosphoethanolamine hexadecanoyl <-> H+ + Palmitate + Glycerophosphoethanolamine  (cytosol)
   Genes: SAOUHSC_01279 and SAOUHSC_01882

36. Lysophospholipase L1 (2-acylglycerophosphoglycerol, n-C16:0) (periplasm), EC 3.1.1.5
   H2O + 1-Acyl-sn-glycero-3-phosphoglycerol hexadecanoyl <-> H+ + Palmitate + Glycerophosphoglycerol  (cytosol)
   Genes: SAOUHSC_01279 and SAOUHSC_01882

37. Lysophospholipase L2 (2-acylglycerophosphoglycerol, n-C16:0), EC 3.1.1.5
   H2O + 2-Acyl-sn-glycero-3-phosphoglycerol hexadecanoyl <-> H+ + Palmitate + Glycerophosphoglycerol  (cytosol)
   Genes: SAOUHSC_01279 and SAOUHSC_01882

38. Lysophospholipase L1 (2-acylglycerophosphoglycerol, n-C16:1) (periplasm), EC 3.1.1.5
   H2O + 1-Acyl-sn-glycero-3-phosphoglycerol hexadec-9-enoyl <-> H+ + Glycerophosphoglycerol + hexadecenoate  (cytosol)
   Genes: SAOUHSC_01279 and SAOUHSC_01882

39. Lysophospholipase L2 (2-acylglycerophosphoglycerol, n-C12:0), EC 3.1.1.5
   H2O + 2-Acyl-sn-glycero-3-phosphoglycerol dodecanoyl <-> H+ + ddca + Glycerophosphoglycerol  (cytosol)
   Genes: SAOUHSC_01279 and SAOUHSC_01882

40. Lysophospholipase L1 (2-acylglycerophosphoglycerol, n-C12:0) (periplasm), EC 3.1.1.5
   H2O + 1-Acyl-sn-glycero-3-phosphoglycerol dodecanoyl <-> H+ + ddca + Glycerophosphoglycerol  (cytosol)
   Genes: SAOUHSC_01279 and SAOUHSC_01882

41. Lysophospholipase L1 (2-acylglycerophosphoglycerol, n-C18:0) (periplasm), EC 3.1.1.5
   H2O + 1-Acyl-sn-glycero-3-phosphoglycerol octadecanoyl <-> H+ + ocdca + Glycerophosphoglycerol  (cytosol)
   Genes: SAOUHSC_01279 and SAOUHSC_01882

42. Lysophospholipase L2 (2-acylglycerophosphoglycerol, n-C18:0), EC 3.1.1.5
   H2O + 2-Acyl-sn-glycero-3-phosphoglycerol octadecanoyl <-> H+ + ocdca + Glycerophosphoglycerol  (cytosol)
   Genes: SAOUHSC_01279 and SAOUHSC_01882

43. Phospholipase A2 (phosphatidylglycerol, n-C18:0) (periplasm), EC 3.1.1.4
   H+ + ocdca + 1-Acyl-sn-glycero-3-phosphoglycerol octadecanoyl -> H2O + Phosphatidylglycerol dioctadecanoyl  (cytosol)

44. Lysophospholipase L1 (2-acylglycerophosphoglycerol, n-C14:1) (periplasm), EC 3.1.1.5
   H2O + 1-Acyl-sn-glycero-3-phosphoglycerol tetradec-7-enoyl <-> H+ + Glycerophosphoglycerol + tetradecenoate  (cytosol)
   Genes: SAOUHSC_01279 and SAOUHSC_01882

45. Lysophospholipase L2 (2-acylglycerophosphoglycerol, n-C14:0), EC 3.1.1.5
   H2O + 2-Acyl-sn-glycero-3-phosphoglycerol tetradecanoyl <-> H+ + Glycerophosphoglycerol + Myristic acid  (cytosol)
   Genes: SAOUHSC_01279 and SAOUHSC_01882

46. Lysophospholipase L2 (2-acylglycerophosphoglycerol, n-C18:1), EC 3.1.1.5
   H2O + 2-Acyl-sn-glycero-3-phosphoglycerol octadec-11-enoyl <-> H+ + Glycerophosphoglycerol + octadecenoate  (cytosol)
   Genes: SAOUHSC_01279 and SAOUHSC_01882

47. Lysophospholipase L1 (2-acylglycerophosphoglycerol, n-C14:0) (periplasm), EC 3.1.1.5
   H2O + 1-Acyl-sn-glycero-3-phosphoglycerol tetradecanoyl <-> H+ + Glycerophosphoglycerol + Myristic acid  (cytosol)
   Genes: SAOUHSC_01279 and SAOUHSC_01882

48. Lysophospholipase L1 (2-acylglycerophosphoglycerol, n-C18:1) (periplasm), EC 3.1.1.5
   H2O + 1-Acyl-sn-glycero-3-phosphoglycerol octadec-11-enoyl <-> H+ + Glycerophosphoglycerol + octadecenoate  (cytosol)
   Genes: SAOUHSC_01279 and SAOUHSC_01882

49. Lysophospholipase L2 (2-acylglycerophosphoglycerol, n-C16:1), EC 3.1.1.5
   H2O + 2-Acyl-sn-glycero-3-phosphoglycerol hexadec-9-enoyl <-> H+ + Glycerophosphoglycerol + hexadecenoate  (cytosol)
   Genes: SAOUHSC_01279 and SAOUHSC_01882

50. Lysophospholipase L2 (2-acylglycerophosphoethanolamine, n-C16:1), EC 3.1.1.5
   H2O + 2-Acyl-sn-glycero-3-phosphoethanolamine hexadec-9-enoyl <-> H+ + Glycerophosphoethanolamine + hexadecenoate  (cytosol)
   Genes: SAOUHSC_01279 and SAOUHSC_01882

51. Lysophospholipase L1 (2-acylglycerophosphoethanolamine, n-C14:1) (periplasm), EC 3.1.1.5
   H2O + 1-Acyl-sn-glycero-3-phosphoethanolamine tetradec-7-enoyl <-> H+ + Glycerophosphoethanolamine + tetradecenoate  (cytosol)
   Genes: SAOUHSC_01279 and SAOUHSC_01882

52. diacylglycerol kinase (n-C14:1), EC 2.7.1.107
   ATP + 1,2-Diacyl-sn-glycerol ditetradec-7-enoyl <-> ADP + 1,2-ditetradec-7-enoyl-sn-glycerol 3-phosphate  (cytosol)
   Genes: SAOUHSC_01671

53. CDP-diacylglycerol synthetase (n-C14:1), EC 2.7.7.41
   CTP + 1,2-ditetradec-7-enoyl-sn-glycerol 3-phosphate <-> PPi + H+ + CDP-1,2-ditetradec-7-enoylglycerol  (cytosol)
   Genes: SAOUHSC_01238

54. sn-Glycero-3-phosphocholine glycerophosphohydrolase, EC 3.1.4.46, 3.1.4.2
   H2O + Glycerophosphocholine -> H+ + Glycerol-3-phosphate + Choline  (cytosol)
   Genes: SAOUHSC_00190 and SAOUHSC_01071 and SAOUHSC_01830

55. diacylglycerol kinase (n-C18:1), EC 2.7.1.107
   ATP + 1,2-Diacyl-sn-glycerol dioctadec-11-enoyl <-> ADP + 1,2-dioctadec-11-enoyl-sn-glycerol 3-phosphate  (cytosol)
   Genes: SAOUHSC_01671

56. CDP-diacylglycerol synthetase (n-C18:1), EC 2.7.7.41
   CTP + 1,2-dioctadec-11-enoyl-sn-glycerol 3-phosphate <-> PPi + H+ + CDP-1,2-dioctadec-11-enoylglycerol  (cytosol)
   Genes: SAOUHSC_01238

57. diacylglycerol kinase (n-C16:0), EC 2.7.1.107
   ATP + 1,2-Diacyl-sn-glycerol dihexadecanoyl <-> ADP + 1,2-dihexadecanoyl-sn-glycerol 3-phosphate  (cytosol)
   Genes: SAOUHSC_01671

58. CDP-diacylglycerol synthetase (n-C16:0), EC 2.7.7.41
   CTP + 1,2-dihexadecanoyl-sn-glycerol 3-phosphate <-> PPi + H+ + CDP-1,2-dihexadecanoylglycerol  (cytosol)
   Genes: SAOUHSC_01238

59. Lysophospholipase L1 (2-acylglycerophosphotidate, n-C14:1) (periplasm), EC 3.1.1.5
   H2O + 1-tetradec-7-enoyl-sn-glycerol 3-phosphate -> 2 H+ + Glycerol-3-phosphate + tetradecenoate  (cytosol)
   Genes: SAOUHSC_01279 and SAOUHSC_01882

60. Lysophospholipase L2 (2-acylglycerophosphoglycerol, n-C14:1), EC 3.1.1.5
   H2O + 2-Acyl-sn-glycero-3-phosphoglycerol tetradec-7-enoyl -> H+ + Glycerophosphoglycerol + tetradecenoate  (cytosol)
   Genes: SAOUHSC_01279 and SAOUHSC_01882

61. diacylglycerol kinase (n-C18:0), EC 2.7.1.107
   ATP + 1,2-Diacyl-sn-glycerol dioctadecanoyl <-> ADP + 1,2-dioctadecanoyl-sn-glycerol 3-phosphate  (cytosol)
   Genes: SAOUHSC_01671

62. CDP-diacylglycerol synthetase (n-C18:0), EC 2.7.7.41
   CTP + 1,2-dioctadecanoyl-sn-glycerol 3-phosphate <-> PPi + H+ + CDP-1,2-dioctadecanoylglycerol  (cytosol)
   Genes: SAOUHSC_01238

63. Phosphatidylserine syntase (n-C18:0), EC 2.7.8.8
   L-Serine + CDP-1,2-dioctadecanoylglycerol -> 2 H+ + CMP + phosphatidylserine dioctadecanoyl  (cytosol)

64. Phosphatidylserine decarboxylase (n-C18:0), EC 4.1.1.65
   phosphatidylserine dioctadecanoyl + 2 H+ -> CO2 + phosphatidylethanolamine dioctadecanoyl  (cytosol)

65. Lysophospholipase L2 (2-acylglycerophosphoethanolamine, n-C14:1), EC 3.1.1.5
   H2O + 2-Acyl-sn-glycero-3-phosphoethanolamine tetradec-7-enoyl -> H+ + Glycerophosphoethanolamine + tetradecenoate  (cytosol)
   Genes: SAOUHSC_01279 and SAOUHSC_01882

66. Lysophospholipase L1 (2-acylglycerophosphoethanolamine, n-C18:0) (periplasm), EC 3.1.1.5
   H2O + H+ + L-2-Lysophosphatidylethanolamine -> Glycerophosphoethanolamine + ocdca  (cytosol)
   Genes: SAOUHSC_01279 and SAOUHSC_01882

67. Lysophospholipase L2 (2-acylglycerophosphotidate, n-C14:1), EC 3.1.1.5
   H2O + 2-tetradec-7-enoyl-sn-glycerol 3-phosphate -> 2 H+ + Glycerol-3-phosphate + tetradecenoate  (cytosol)
   Genes: SAOUHSC_01279 and SAOUHSC_01882

68. diacylglycerol kinase (n-C12:0), EC 2.7.1.107
   ATP + 1,2-Diacyl-sn-glycerol didodecanoyl <-> ADP + 1,2-didodecanoyl-sn-glycerol 3-phosphate  (cytosol)
   Genes: SAOUHSC_01671

69. CDP-diacylglycerol synthetase (n-C12:0), EC 2.7.7.41
   CTP + 1,2-didodecanoyl-sn-glycerol 3-phosphate <-> PPi + H+ + CDP-1,2-didodecanoylglycerol  (cytosol)
   Genes: SAOUHSC_01238

70. diacylglycerol kinase (n-C14:0), EC 2.7.1.107
   ATP + 1,2-Diacyl-sn-glycerol ditetradecanoyl <-> ADP + 1,2-ditetradecanoyl-sn-glycerol 3-phosphate  (cytosol)
   Genes: SAOUHSC_01671

71. CDP-diacylglycerol synthetase (n-C14:0), EC 2.7.7.41
   CTP + 1,2-ditetradecanoyl-sn-glycerol 3-phosphate <-> PPi + H+ + CDP-1,2-ditetradecanoylglycerol  (cytosol)
   Genes: SAOUHSC_01238

72. diacylglycerol kinase (n-C16:1), EC 2.7.1.107
   ATP + 1,2-Diacyl-sn-glycerol dihexadec-9-enoyl <-> ADP + 1,2-dihexadec-9-enoyl-sn-glycerol 3-phosphate  (cytosol)
   Genes: SAOUHSC_01671

73. CDP-diacylglycerol synthetase (n-C16:1), EC 2.7.7.41
   CTP + 1,2-dihexadec-9-enoyl-sn-glycerol 3-phosphate <-> PPi + H+ + CDP-1,2-dihexadec-9-enoylglycerol  (cytosol)
   Genes: SAOUHSC_01238

Genes: SAOUHSC_01279, SAOUHSC_01882, SAOUHSC_01671, SAOUHSC_01238, SAOUHSC_00190, SAOUHSC_01071, SAOUHSC_01830, SAOUHSC_01491, SAOUHSC_01260, SAOUHSC_01278, SAOUHSC_00645

Subsystem: Glycerophospholipid metabolism